A KEGG organism pathway
Organism: Pseudomonas putida GB-1 (Prokaryotes > Bacteria > other Gammaproteobacteria > Pseudomonas)
Derived from the reference map by orthology, which does not show that the pathway is active here.

## Reaction sequence 1
(1) Acetyl-CoA + Oxaloacetate <=> Citrate. Citrate + CoA <=> Acetyl-CoA + H2O + Oxaloacetate (R00351, EC 2.3.3.1). Catalysed by citrate synthase: PputGB1_3765.
(2) Citrate <=> cis-Aconitate. Citrate <=> cis-Aconitate + H2O (R01325, EC 4.2.1.3). Catalysed by aconitate hydratase: PputGB1_1654; aconitate hydratase 2 / 2-methylisocitrate dehydratase: PputGB1_1940.
(3) cis-Aconitate <=> Isocitrate. Isocitrate <=> cis-Aconitate + H2O (R01900, EC 4.2.1.3). Catalysed by aconitate hydratase: PputGB1_1654; aconitate hydratase 2 / 2-methylisocitrate dehydratase: PputGB1_1940.
(4) Isocitrate => Glyoxylate. Isocitrate <=> Succinate + Glyoxylate (R00479, EC 4.1.3.1). Catalysed by isocitrate/methylisocitrate lyase: PputGB1_3687.
(5) Acetyl-CoA + Glyoxylate <=> (S)-Malate. (S)-Malate + CoA <=> Acetyl-CoA + H2O + Glyoxylate (R00472, EC 2.3.3.9). Catalysed by malate synthase: PputGB1_0384.
(6) (S)-Malate <=> Oxaloacetate. (S)-Malate + NAD+ <=> Oxaloacetate + NADH + H+ (R00342, EC 1.1.1.37). Catalysed by malate dehydrogenase: PputGB1_0697.

## Further reactions
- Acetyl-CoA => Acetoacetyl-CoA. 2 Acetyl-CoA <=> CoA + Acetoacetyl-CoA (R00238, EC 2.3.1.9). Catalysed by acetyl-CoA C-acetyltransferase: PputGB1_0627, PputGB1_1841, PputGB1_2149, PputGB1_4629.
- (R)-3-Hydroxybutanoyl-CoA => Crotonoyl-CoA. (R)-3-Hydroxybutanoyl-CoA <=> Crotonoyl-CoA + H2O (R03027, EC 4.2.1.55). Catalysed by 3-hydroxybutyryl-CoA dehydratase: PputGB1_4059.
- 2-Phosphoglycolate => Glycolate. 2-Phosphoglycolate + H2O <=> Glycolate + Orthophosphate (R01334, EC 3.1.3.18). Catalysed by phosphoglycolate phosphatase: PputGB1_1483, PputGB1_0109, PputGB1_0447.
- Glycolate + Oxygen <=> Glyoxylate + Hydrogen peroxide (R00475, EC 1.1.3.15). Catalysed by glycolate dehydrogenase FAD-linked subunit: PputGB1_2159; glycolate dehydrogenase FAD-binding subunit: PputGB1_2158; glycolate dehydrogenase iron-sulfur subunit: PputGB1_2157.
- Hydrogen peroxide => Oxygen. 2 Hydrogen peroxide <=> Oxygen + 2 H2O (R00009, EC 1.11.1.6). Catalysed by catalase: PputGB1_0130, PputGB1_0510, PputGB1_2895.
- Glycine => L-Serine. 5,10-Methylenetetrahydrofolate + Glycine + H2O <=> Tetrahydrofolate + L-Serine (R00945, EC 2.1.2.1). Catalysed by glycine hydroxymethyltransferase: PputGB1_0345, PputGB1_0703, PputGB1_3094.
- Hydroxypyruvate => D-Glycerate. D-Glycerate + NAD+ <=> Hydroxypyruvate + NADH + H+ (R01388, EC 1.1.1.29, 1.1.1.81). Catalysed by glycerate dehydrogenase: PputGB1_0804; glyoxylate/hydroxypyruvate/2-ketogluconate reductase: PputGB1_4585.
- Hydroxypyruvate => D-Glycerate. D-Glycerate + NADP+ <=> Hydroxypyruvate + NADPH + H+ (R01392, EC 1.1.1.79, 1.1.1.81). Catalysed by glyoxylate/hydroxypyruvate/2-ketogluconate reductase: PputGB1_4585.
- Glycine => Ammonia. Glycine + Tetrahydrofolate + NAD+ <=> 5,10-Methylenetetrahydrofolate + Ammonia + CO2 + NADH + H+ (R01221, EC 1.4.1.27). Catalysed by glycine cleavage system P protein (glycine dehydrogenase): PputGB1_0993, PputGB1_3095, PputGB1_5252; dihydrolipoyl dehydrogenase: PputGB1_3758, PputGB1_3965, PputGB1_5416; glycine cleavage system T protein (aminomethyltransferase): PputGB1_5254, PputGB1_0991; glycine cleavage system H protein: PputGB1_5253, PputGB1_0994, PputGB1_3096.
- Glyoxylate => 2-Hydroxy-3-oxopropanoate. 2 Glyoxylate <=> 2-Hydroxy-3-oxopropanoate + CO2 (R00013, EC 4.1.1.47). Catalysed by tartronate-semialdehyde synthase: PputGB1_3862.
- Formate <=> CO2. Formate + NAD+ <=> H+ + CO2 + NADH (R00519, EC 1.17.1.9). Catalysed by formate dehydrogenase major subunit: PputGB1_0532, PputGB1_0531, PputGB1_1809; formate dehydrogenase iron-sulfur subunit: PputGB1_0533, PputGB1_1808; formate dehydrogenase subunit delta: PputGB1_1810; formate dehydrogenase subunit gamma: PputGB1_0534, PputGB1_1807.
- Glycolate <=> Glyoxylate. Glycolate + NADP+ <=> Glyoxylate + NADPH + H+ (R00465, EC 1.1.1.79). Catalysed by glyoxylate/hydroxypyruvate/2-ketogluconate reductase: PputGB1_4585.
- Glycolate => Glyoxylate. Glycolate + Acceptor <=> Glyoxylate + Reduced acceptor (R00476, EC 1.1.99.14). Catalysed by glycolate dehydrogenase FAD-linked subunit: PputGB1_2159; glycolate dehydrogenase FAD-binding subunit: PputGB1_2158; glycolate dehydrogenase iron-sulfur subunit: PputGB1_2157.
- Glycolate <=> Glyoxylate. Glycolate + NAD+ <=> Glyoxylate + NADH + H+ (R00717, EC 1.1.1.29). Catalysed by glycerate dehydrogenase: PputGB1_0804.
- L-Glutamate => L-Glutamine. ATP + L-Glutamate + Ammonia <=> ADP + Orthophosphate + L-Glutamine (R00253, EC 6.3.1.2). Catalysed by glutamine synthetase: PputGB1_5098, PputGB1_1785, PputGB1_2247, PputGB1_2707, PputGB1_3960, PputGB1_4054, PputGB1_5243, PputGB1_5244, PputGB1_5347.
- Hydroxypyruvate <=> 2-Hydroxy-3-oxopropanoate (R01394, EC 5.3.1.22). Catalysed by hydroxypyruvate isomerase: PputGB1_3863.
- D-Glycerate <=> 2-Hydroxy-3-oxopropanoate. D-Glycerate + NAD+ <=> 2-Hydroxy-3-oxopropanoate + NADH + H+ (R01745, EC 1.1.1.60). Catalysed by 2-hydroxy-3-oxopropionate reductase: PputGB1_3864.
- D-Glycerate <=> 2-Hydroxy-3-oxopropanoate. D-Glycerate + NADP+ <=> 2-Hydroxy-3-oxopropanoate + NADPH + H+ (R01747, EC 1.1.1.60). Catalysed by 2-hydroxy-3-oxopropionate reductase: PputGB1_3864.
- D-Glycerate => 2-Phospho-D-glycerate. D-Glycerate + ATP <=> 2-Phospho-D-glycerate + ADP (R08572, EC 2.7.1.165). Catalysed by glycerate 2-kinase: PputGB1_2672; glycerate 2-kinase: PputGB1_3865.
- Acetate => Acetyl-CoA. ATP + Acetate + CoA <=> AMP + Diphosphate + Acetyl-CoA (R00235, EC 6.2.1.1). Catalysed by acetyl-CoA synthetase: PputGB1_3992, PputGB1_4701, PputGB1_1839.
- 4-Hydroxy-2-oxoglutarate <=> Pyruvate + Glyoxylate (R00470, EC 4.1.3.42). Catalysed by 2-dehydro-3-deoxyphosphogluconate aldolase / (4S)-4-hydroxy-2-oxoglutarate aldolase: PputGB1_1022.
- N-Formylderivatives => Formate. N-Formyl-L-glutamate + H2O <=> Formate + L-Glutamate (R00525, EC 3.5.1.68). Catalysed by N-formylglutamate deformylase: PputGB1_5079.
- N-Formylderivatives => Formate. 10-Formyltetrahydrofolate + H2O <=> Formate + Tetrahydrofolate (R00944, EC 3.5.1.10). Catalysed by formyltetrahydrofolate deformylase: PputGB1_2106, PputGB1_0350, PputGB1_4447.
- meso-Tartaric acid <=> 2-Hydroxy-3-oxosuccinate. meso-Tartaric acid + NAD+ <=> 2-Hydroxy-3-oxosuccinate + NADH + H+ (R02545, EC 1.1.1.93). Catalysed by tartrate dehydrogenase/decarboxylase / D-malate dehydrogenase: PputGB1_2196.
- (R,R)-Tartaric acid <=> 2-Hydroxy-3-oxosuccinate. (R,R)-Tartaric acid + NAD+ <=> 2-Hydroxy-3-oxosuccinate + NADH + H+ (R06180, EC 1.1.1.93). Catalysed by tartrate dehydrogenase/decarboxylase / D-malate dehydrogenase: PputGB1_2196.

The pathway described above: Glyoxylate and dicarboxylate metabolism - Pseudomonas putida GB-1
KEGG pathway ppg00630
Class: Metabolism > Carbohydrate metabolism

## Modules complete in this genome
- Glyoxylate cycle (M00012)
- Glycine cleavage system (M00621)
